One subsystem of Ecoli2011-iJO1366 (ankueken/network_reduction_by_balanced_complexes), a genome-scale metabolic model of Escherichia coli str. K-12 substr. MG1655: 12 reactions and 9 genes.

- ATP + 5-Phospho-alpha-D-ribose 1-diphosphate -> Diphosphate + 1-(5-Phosphoribosyl)-ATP in the cytoplasm. ATP phosphoribosyltransferase (EC 2.4.2.17), encoded by hisG.
- H2O + 1-(5-Phosphoribosyl)-ATP -> H+ + Diphosphate + 1-(5-Phosphoribosyl)-AMP in the cytoplasm. phosphoribosyl-ATP pyrophosphatase (EC 3.6.1.31), encoded by hisI.
- H2O + 1-(5-Phosphoribosyl)-AMP -> 1-(5-Phosphoribosyl)-5-[(5-phosphoribosylamino)methylideneamino]imidazole-4-carboxamide in the cytoplasm. phosphoribosyl-AMP cyclohydrolase (EC 3.5.4.19), encoded by hisI.
- 1-(5-Phosphoribosyl)-5-[(5-phosphoribosylamino)methylideneamino]imidazole-4-carboxamide -> 5-[(5-phospho-1-deoxyribulos-1-ylamino)methylideneamino]-1-(5-phosphoribosyl)imidazole-4-carboxamide in the cytoplasm. 1-(5-phosphoribosyl)-5-[(5-phosphoribosylamino)methylideneamino)imidazole-4-carboxamide isomerase (EC 5.3.1.16), encoded by hisA.
- L-Glutamine + 5-[(5-phospho-1-deoxyribulos-1-ylamino)methylideneamino]-1-(5-phosphoribosyl)imidazole-4-carboxamide -> 5-Amino-1-(5-Phospho-D-ribosyl)imidazole-4-carboxamide + D-erythro-1-(Imidazol-4-yl)glycerol 3-phosphate + L-Glutamate + H+ in the cytoplasm. Imidazole-glycerol-3-phosphate synthase (EC 2.4.2.-, 4.1.3.-, 4.3.2.), encoded by hisH and hisF.
- D-erythro-1-(Imidazol-4-yl)glycerol 3-phosphate -> H2O + 3-(Imidazol-4-yl)-2-oxopropyl phosphate in the cytoplasm. imidazoleglycerol-phosphate dehydratase (EC 4.2.1.19), encoded by hisB.
- L-Glutamate + 3-(Imidazol-4-yl)-2-oxopropyl phosphate -> 2-Oxoglutarate + L-Histidinol phosphate in the cytoplasm. histidinol-phosphate transaminase (EC 2.6.1.9), encoded by hisC.
- H2O + L-Histidinol phosphate -> L-Histidinol + Phosphate in the cytoplasm. histidinol-phosphatase (EC 3.1.3.15), encoded by hisB.
- H2O + L-Histidinol + 2 NAD+ -> 3 H+ + L-Histidine + 2 NADH in the cytoplasm. histidinol dehydrogenase (EC 1.1.1.23), encoded by hisD.
- 5-[(5-phospho-1-deoxyribulos-1-ylamino)methylideneamino]-1-(5-phosphoribosyl)imidazole-4-carboxamide -> 1-(5-Phosphoribosyl)-5-[(5-phosphoribosylamino)methylideneamino]imidazole-4-carboxamide in the cytoplasm. 1-(5-phosphoribosyl)-5-[(5-phosphoribosylamino)methylideneamino)imidazole-4-carboxamide isomerase (EC 5.3.1.16), encoded by hisA.
- ATP + alpha-D-Ribose 5-phosphate -> AMP + H+ + 5-Phospho-alpha-D-ribose 1-diphosphate in the cytoplasm. phosphoribosylpyrophosphate synthetase (EC 2.7.6.1), encoded by prs.
- AMP + H+ + 5-Phospho-alpha-D-ribose 1-diphosphate -> ATP + alpha-D-Ribose 5-phosphate in the cytoplasm. phosphoribosylpyrophosphate synthetase (EC 2.7.6.1), encoded by prs.

Genes: hisG, hisD, hisB, hisC, hisH, hisF, hisI, hisA, prs

Subsystem: Histidine Metabolism